One subsystem of iSFxv_1172 (pascalaldo/bigg_models_data), a genome-scale metabolic model of an organism or community that the file does not name: 14 reactions and 13 genes.
The model file names no subsystems; reactions are grouped by the subsystem or pathway that their identifiers have in BiGG, VMH, KEGG or MetaCyc, so a group may be only a fragment of its pathway.

- S-Adenosyl-L-homocysteine + H2O -> Adenine + S-Ribosyl-L-homocysteine in the cytosol. S-adenosylhomocysteine nucleosidase (EC 3.2.2.9), encoded by SFxv_0159.
- S-Ribosyl-L-homocysteine -> 4,5-dihydroxy-2,3-pentanedione + L-Homocysteine in the cytosol. S-ribosylhomocysteine cleavage enzyme (EC 4.4.1.21), encoded by SFxv_2978.
- 4,5-dihydroxy-2,3-pentanedione -> (2R,4S)-2-methyl-2,4-dihydroxydihydrofuran-3-one in the cytosol. 4,5-dihydroxy-2,3-pentanedione cyclization (spontaneous), spontaneous (no gene).
- H2O + (2R,4S)-2-methyl-2,4-dihydroxydihydrofuran-3-one -> (2R,4S)-2-methyl-2,3,3,4-tetrahydroxytetrahydrofuran in the cytosol. (2R,4S)-2-methyl-2,3,3,4-tetrahydroxytetrahydrofuran synthesis (spontaneous), spontaneous (no gene).
- 4,5-dihydroxy-2,3-pentanedione -> H2O + 4-hydroxy-5-methyl-3-2H-furanone in the cytosol. 4 5 dihydroxy 2 3 pentanedione cyclization spontaneous, spontaneous (no gene).
- 5-Methyltetrahydrofolate + L-Homocysteine -> H+ + L-Methionine + 5,6,7,8-Tetrahydrofolate in the cytosol. methionine synthase (EC 2.1.1.13), encoded by SFxv_4455 or SFxv_4258.
- ATP + H2O + L-Methionine -> S-Adenosyl-L-methionine + Phosphate + Diphosphate in the cytosol. methionine adenosyltransferase (EC 2.5.1.6), encoded by SFxv_3214.
- Hydrogen peroxide + L-Methionine -> H2O + L-Methionine Sulfoxide in the cytosol. methionine oxidation (spontaneous), spontaneous (no gene).
- L-Methionine Sulfoxide + Reduced thioredoxin -> H2O + L-Methionine + Oxidized thioredoxin in the cytosol. L-methionine-S-oxide reductase (EC 1.8.4.13, 1.8.4.14), encoded by (SFxv_4656 and SFxv_2901) or (SFxv_4656 and SFxv_4200).
- Hydrogen peroxide + L-Methionine -> H2O + L-methionine-R-sulfoxide in the cytosol. methionine oxidation 2 (spontaneous), spontaneous (no gene).
- L-methionine-R-sulfoxide + Reduced thioredoxin -> H2O + L-Methionine + Oxidized thioredoxin in the cytosol. L-methionine-R-sulfoxide reductase (EC 1.8.4.14), encoded by (SFxv_1631 and SFxv_2901) or (SFxv_1631 and SFxv_4200).
- L-Homoserine + Succinyl-CoA -> CoA + O-Succinyl-L-homoserine in the cytosol. homoserine O-succinyltransferase (EC 2.3.1.46), encoded by SFxv_4449.
- L-Cysteine + O-Succinyl-L-homoserine -> L-Cystathionine + H+ + Succinate in the cytosol. O-succinylhomoserine lyase (L-cysteine) (EC 2.5.1.48), encoded by SFxv_4378.
- L-Cystathionine + H2O -> L-Homocysteine + Ammonium + Pyruvate in the cytosol. cystathionine b-lyase (EC 4.4.1.8), encoded by SFxv_1848 or SFxv_3349.

Genes: SFxv_0159, SFxv_1848, SFxv_3349, SFxv_4449, SFxv_3214, SFxv_4455, SFxv_4258, SFxv_4656, SFxv_2901, SFxv_4200, SFxv_1631, SFxv_2978, SFxv_4378

Subsystem: Methionine Metabolism